A KEGG organism pathway
Organism: Rhodococcus sp. W8901 (Prokaryotes > Bacteria > Actinomycetota > Rhodococcus)
Projected from a reference pathway through KEGG orthologs, so not all of it need apply to this organism.
Only part of this genome's gene assignments is listed here.

[Reaction sequence 1 (genes listed for only part of it)]
(1) Sulfate => Adenylyl sulfate. ATP + Sulfate <=> Diphosphate + Adenylyl sulfate (R00529, EC 2.7.7.4). Catalysed by bifunctional enzyme CysN/CysC: cysN (HUN07_01450), cysC (HUN07_10045).
(2) Adenylyl sulfate => 3'-Phosphoadenylyl sulfate. ATP + Adenylyl sulfate <=> ADP + 3'-Phosphoadenylyl sulfate (R00509, EC 2.7.1.25). Catalysed by bifunctional enzyme CysN/CysC: cysN, cysC.
(3) 3'-Phosphoadenylyl sulfate => Sulfite. Reaction R02021.
(4) Sulfite => Hydrogen sulfide. Reaction R00858 or R00859.

Name of this pathway: Sulfur cycle - Rhodococcus sp. W8901
KEGG pathway rhwq01320
Class: Pathway map

[Modules complete in this genome]
- Cysteine biosynthesis, serine => cysteine (M00021)
- Assimilatory sulfate reduction, sulfate => H2S (M00176)
